Starch and sucrose metabolism in Corynebacterium lipophiloflavum DSM 44291
Subsystem of 525263.3 (emmamglass/ProbioticsAndWomensHealth), a genome-scale metabolic model of Corynebacterium lipophiloflavum DSM 44291. It holds 14 reactions and 16 genes.
The model file names no subsystems; reactions are grouped by the subsystem or pathway that their identifiers have in BiGG, VMH, KEGG or MetaCyc, so a group may be only a fragment of its pathway.
Gene identifiers with a prefix, such as csan:E3227_06885, appear to be sequence matches in KEGG and can belong to other species.

1. Maltose alpha-D-glucosylmutase, EC 5.4.99.16
   Maltose <-> TRHL  (cytosol)
   Genes: csan:E3227_06885

2. R06228, EC 3.1.3.12
   Trehalose 6-phosphate + H2O <-> TRHL + Phosphate  (cytosol)
   Genes: csan:E3227_05665

3. Alpha,Alpha-Trehalase (Vacuolar), EC 3.2.1.28
   H2O + TRHL <-> 2 D-Glucose  (cytosol)
   Genes: mshg:MSG_03888

4. D-Glucoside glucohydrolase, EC 3.2.1.21
   D-Glucoside + H2O <-> ROH + D-Glucose  (cytosol)
   Genes: mfol:DXT68_14260 or now:GBF35_11770 or lxy:O159_27230

5. beta-D-Glucose 1-phosphate 1,6-phosphomutase, EC 5.4.2.6
   beta-D-Glucose 1-phosphate <-> beta-D-Glucose 6-phosphate  (cytosol)
   Genes: metu:GNH96_04160

6. 1,4-alpha-D-Glucan:orthophosphate alpha-D-glucosyltransferase, EC 2.4.1.1
   Amylose + Glucose-1-phosphate <-> Phosphate + Starch  (cytosol)
   Genes: csan:E3227_07925 or csan:E3227_06920 or mick:B1A86_00005805

7. UDP glucuronic epimerase, EC 5.1.3.6
   UDPglucuronate <-> UDPgalacturonate  (cytosol)
   Genes: deo:CAY53_10930

8. Cellobiose Glucohydrolase, EC 3.2.1.21
   CELB + H2O <-> 2 beta-D-Glucose  (cytosol)
   Genes: mfol:DXT68_14260 or now:GBF35_11770 or lxy:O159_27230

9. R06212, EC 2.7.1.69
   Sucrose + Protein N-pros-phosphohistidine <-> 6-Phosphosucrose + Protein histidine  (cytosol)
   Genes: ljh:LJP_1694c

10. Beta-Fructofuranosidase, EC 3.2.1.26
   H2O + 6-Phosphosucrose <-> D-glucose-6-phosphate + D-Fructose  (cytosol)
   Genes: csan:E3227_10735

11. ATP:alpha-maltose 1-phosphotransferase, EC 2.7.1.175
   ATP + Maltose <-> 4-O-alpha-D-glucopyranosyl-1-O-phosphonato-alpha-D-glucopyranose + ADP + H+  (cytosol)
   Genes: csan:E3227_06880

12. Adenosine Diphosphate Glucose Pyrophosphorylase, EC 2.7.7.27
   ATP + Glucose-1-phosphate -> ADPglucose + PPi  (cytosol)
   Genes: csan:E3227_10725

13. R06088, EC 3.2.1.20, 3.2.1.26, 3.2.1.48
   H2O + Sucrose <-> FRUCTOSE + ALPHA-D-GLUCOSE  (cytosol)
   Genes: csan:E3227_10735

14. Udpglucose:D-Glucose-6-Phosphate 1-Alpha-D-Glucosyltransferase, Nucleus, EC 2.4.1.15
   UDP-glucose + 6-O-phosphonato-alpha-D-glucopyranose <-> UDP + Trehalose 6-phosphate  (cytosol)
   Genes: csan:E3227_05675

Genes: csan:E3227_05665, csan:E3227_06885, metu:GNH96_04160, mshg:MSG_03888, csan:E3227_07925, csan:E3227_06920, mick:B1A86_00005805, deo:CAY53_10930, mfol:DXT68_14260, now:GBF35_11770, lxy:O159_27230, ljh:LJP_1694c, csan:E3227_06880, csan:E3227_10725, csan:E3227_10735, csan:E3227_05675